Path2Models BMID000000142806: Aminoacyl-tRNA biosynthesis
Organism: Sinorhizobium meliloti 2011
23 reactions and 29 genes.
The model assigns no subsystems; reactions are grouped by the KEGG pathway of their KEGG reaction, so a group may be only a fragment of its pathway. Arrows are two-way because the pipeline did not curate directions.

1. selenophosphate:L-seryl-tRNASec selenium transferase, EC 2.9.1.1
   H(+) + phosphate + L-selenocysteinyl-tRNA(Sec) <=> selenophosphate + L-seryl-tRNA(Sec)  (intracellular)
   Genes: SM2011_a0011
   KEGG R08219

2. L-serine:tRNASec ligase (AMP-forming), EC 6.1.1.11
   H(+) + ATP + L-serine + tRNA(Sec) <=> diphosphate(3-) + AMP + L-seryl-tRNA(Sec)  (intracellular)
   Genes: SM2011_c02064
   KEGG R08218

3. L-glutamate:tRNA(Glu) ligase (AMP-forming), EC 6.1.1.17, 6.1.1.24
   ATP + L-glutamate + tRNA(Glu) <=> diphosphate(3-) + AMP + L-glutamyl-tRNA(Glu)  (intracellular)
   Genes: SM2011_c03172
   KEGG R05578

4. Glu-tRNA(Gln):L-glutamine amido-ligase(ADP-forming), EC 6.3.5.7
   H2O + ATP + L-glutamine zwitterion + L-glutamyl-tRNA(Glu) <=> 2 H(+) + ADP + L-glutamate + Gln-tRNA(Gln) + phosphate  (intracellular)
   Genes: SM2011_c01350 or SM2011_c01352 or SM2011_c01353 or SM2011_c02881 or SM2011_c03245
   KEGG R03905

5. Asp-tRNA(Asn):L-glutamine amido-ligase (ADP-forming), EC 6.3.5.6
   H2O + ATP + L-glutamine zwitterion + L-aspartyl-tRNA(Asn) <=> 2 H(+) + ADP + L-glutamate + Asn-tRNA(Asn) + phosphate  (intracellular)
   Genes: SM2011_c01350 or SM2011_c01352 or SM2011_c01353 or SM2011_c02881 or SM2011_c03245
   KEGG R04212

6. L-Isoleucine:tRNA(Ile) ligase (AMP-forming), EC 6.1.1.5
   H(+) + diphosphate(3-) + AMP + L-isoleucyl-tRNA(Ile) <=> L-isoleucine zwitterion + ATP + tRNA(Ile)  (intracellular)
   Genes: SM2011_c00908
   KEGG R03656

7. L-Histidine:tRNA(His) ligase (AMP-forming), EC 6.1.1.21
   H(+) + diphosphate(3-) + AMP + L-histidyl-tRNA(His) <=> L-histidine zwitterion + ATP + tRNA(His)  (intracellular)
   Genes: SM2011_c00919
   KEGG R03655

8. L-Phenylalanine:tRNA(Ala) ligase (AMP-forming), EC 6.1.1.20
   H(+) + diphosphate(3-) + AMP + L-phenylalanyl-tRNA(Phe) <=> ATP + tRNA(Phe) + L-phenylalanine  (intracellular)
   Genes: SM2011_c00365 or SM2011_c00366
   KEGG R03660

9. L-Arginine:tRNA(Arg) ligase (AMP-forming), EC 6.1.1.19
   2 H(+) + diphosphate(3-) + AMP + Arg-tRNA(Arg) <=> ATP + L-argininium(1+) + tRNA(Arg)  (intracellular)
   Genes: SM2011_c02073
   KEGG R03646

10. L-Cysteine:tRNA(Cys) ligase (AMP-forming), EC 6.1.1.16
   H(+) + ATP + L-cysteine zwitterion + tRNA(Cys) <=> diphosphate(3-) + AMP + L-cysteinyl-tRNA(Cys)  (intracellular)
   Genes: SM2011_c02551
   KEGG R03650

11. glycine:tRNA(Gly) ligase (AMP-forming), EC 6.1.1.14
   H(+) + diphosphate(3-) + AMP + glycyl-tRNA(Gly) <=> glycine + ATP + tRNA(Gly)  (intracellular)
   Genes: SM2011_c00851 or SM2011_c00855
   KEGG R03654

12. L-Aspartate:tRNA(Asp) ligase (AMP-forming), EC 6.1.1.12, 6.1.1.23
   ATP + L-aspartate(1-) + tRNA(Asp) <=> diphosphate(3-) + AMP + L-aspartyl-tRNA(Asn)  (intracellular)
   Genes: SM2011_c01756
   KEGG R05577

13. L-Serine:tRNA(Ser) ligase (AMP-forming), EC 6.1.1.11
   H(+) + diphosphate(3-) + AMP + L-seryl-tRNA(Ser) <=> ATP + L-serine + tRNA(Ser)  (intracellular)
   Genes: SM2011_c02064
   KEGG R03662

14. L-Methionine:tRNAMet ligase (AMP-forming), EC 6.1.1.10
   H(+) + diphosphate(3-) + AMP + Met-tRNA(Met) <=> ATP + L-methionine zwitterion + tRNA(Met)  (intracellular)
   Genes: SM2011_c01192
   KEGG R03659

15. L-Valine:tRNAVal ligase (AMP-forming), EC 6.1.1.9
   H(+) + diphosphate(3-) + AMP + L-valyl-tRNA(Val) <=> L-valine zwitterion + ATP + tRNA(Val)  (intracellular)
   Genes: SM2011_c02080
   KEGG R03665

16. L-Alanine:tRNA(Ala) ligase (AMP-forming), EC 6.1.1.7
   H(+) + diphosphate(3-) + AMP + Ala-tRNA(Ala) <=> ATP + L-alanine zwitterion + tRNA(Ala)  (intracellular)
   Genes: SM2011_c00475
   KEGG R03038

17. L-Lysine:tRNALys ligase (AMP-forming), EC 6.1.1.6
   H(+) + ATP + L-lysinium(1+) + MNXM95609 <=> diphosphate(3-) + AMP + L-lysyl-tRNA(Lys)  (intracellular)
   Genes: SM2011_c00356 or SM2011_c03173
   KEGG R03658

18. L-Leucine:tRNA(Leu) ligase (AMP-forming), EC 6.1.1.4
   H(+) + diphosphate(3-) + AMP + Leu-tRNA(Leu) <=> L-leucine zwitterion + ATP + tRNA(Leu)  (intracellular)
   Genes: SM2011_c02804
   KEGG R03657

19. L-Threonine:tRNA(Thr) ligase (AMP-forming), EC 6.1.1.3
   H(+) + diphosphate(3-) + AMP + L-threonyl-tRNA(Thr) <=> L-threonine zwitterion + ATP + tRNA(Thr)  (intracellular)
   Genes: SM2011_c01010
   KEGG R03663

20. L-Tryptophan -tRNA(Trp) ligase (AMP-forming), EC 6.1.1.2
   H(+) + diphosphate(3-) + AMP + L-tryptophyl-tRNA(Trp) <=> ATP + tRNA(Trp) + L-tryptophan zwitterion  (intracellular)
   Genes: SM2011_c01121
   KEGG R03664

21. L-Tyrosine:tRNA(Tyr) ligase (AMP-forming), EC 6.1.1.1
   H(+) + diphosphate(3-) + AMP + L-tyrosyl-tRNA(Tyr) <=> ATP + L-tyrosine zwitterion + tRNA(Tyr)  (intracellular)
   Genes: SM2011_c00526
   KEGG R02918

22. L-proline:tRNA(Pro) ligase (AMP-forming), EC 6.1.1.15
   H(+) + diphosphate(3-) + AMP + L-prolyl-tRNA(Pro) <=> L-proline + ATP + tRNA(Pro)  (intracellular)
   Genes: SM2011_c01934
   KEGG R03661

23. 10-Formyltetrahydrofolate:L-methionyl-tRNA N-formyltransferase, EC 2.1.2.9
   (6S)-5,6,7,8-tetrahydrofolate + N-formylmethionyl-tRNA(fMet) <=> 10-formyltetrahydrofolate(2-) + Met-tRNA(Met)  (intracellular)
   Genes: SM2011_b21235 or SM2011_c01100
   KEGG R03940

Genes: SM2011_a0011, SM2011_b21235, SM2011_c01100, SM2011_c03172, SM2011_c00908, SM2011_c00919, SM2011_c00365, SM2011_c00366, SM2011_c02073, SM2011_c02551, SM2011_c00851, SM2011_c00855, SM2011_c01756, SM2011_c02064, SM2011_c01192, SM2011_c02080, SM2011_c00475, SM2011_c00356, SM2011_c03173, SM2011_c02804, SM2011_c01010, SM2011_c01121, SM2011_c00526, SM2011_c01934, SM2011_c01350, SM2011_c01352, SM2011_c01353, SM2011_c02881, SM2011_c03245